One subsystem of 165186.0 (lanl/friendlyNets), a genome-scale metabolic model of uncultured Ruminococcus sp.: 6 reactions and 16 genes.
The model file names no subsystems; reactions are grouped by the subsystem or pathway that their identifiers have in BiGG, VMH, KEGG or MetaCyc, so a group may be only a fragment of its pathway.

1. myo-Inositol:NAD+ 2-oxidoreductase, EC 1.1.1.18
   L-Inositol + NAD <-> 2-Inosose + NADH + H+  (cytosol)
   Genes: SCI93853.1 or SCI93877.1 or SCI93419.1 or SCI93398.1 or SCI93792.1

2. dTTP:alpha-D-glucose-1-phosphate thymidylyltransferase, EC 2.7.7.24
   Glucose-1-phosphate + TTP -> PPi + dTDPglucose  (cytosol)
   Genes: SCJ62143.1 or SCI49571.1

3. dTDPglucose 4,6-hydro-lyase, EC 4.2.1.46
   dTDPglucose -> H2O + dTDP-4-oxo-6-deoxy-D-glucose  (cytosol)
   Genes: SCI49543.1 or SCJ62132.1

4. dTDP-4-dehydro-6-deoxy-D-glucose 3,5-epimerase, EC 5.1.3.13
   dTDP-4-oxo-6-deoxy-D-glucose <-> dTDP-4-oxo-L-rhamnose  (cytosol)
   Genes: SCJ62103.1 or SCI49597.1

5. dTDP-6-deoxy-L-mannose:NADP+ 4-oxidoreductase, EC 1.1.1.133
   dTDP-rhamnose + NADP <-> NADPH + H+ + dTDP-4-oxo-L-rhamnose  (cytosol)
   Genes: SCJ62120.1 or SCI49726.1

6. ATP:D-glucose 6-phosphotransferase, EC 2.7.1.1, 2.7.1.2
   ATP + D-Glucose -> ADP + H+ + D-glucose-6-phosphate  (cytosol)
   Genes: SCI45494.1 or SCI93297.1 or SCI16182.1

Subsystem: Streptomycin biosynthesis